Glyoxylate and dicarboxylate metabolism in an organism or community that the file does not name
Subsystem of SRR9274826.asm1 (Gibbons-Lab/2021_microbiome_course_data), a genome-scale metabolic model of an organism or community that the file does not name. It holds 4 reactions and 4 genes.
The model file names no subsystems; reactions are grouped by the subsystem or pathway that their identifiers have in BiGG, VMH, KEGG or MetaCyc, so a group may be only a fragment of its pathway.

reaction | equation | compartment | EC | gene rule | PMID
2-dehydro-3-deoxy-phosphogluconate aldolase | 4 Hydroxy 2 oxoglutarate <=> Glyoxylate + Pyruvate | cytosol | 4.1.3.16, 4.1.3.42 | - | -
Glyoxylate oxidase | Glyoxylate + H2O + Nicotinamide adenine dinucleotide => 2 H+ + Nicotinamide adenine dinucleotide - reduced + Oxalate | cytosol | - | k141_51_17 or k141_54_93 | -
Serine-glyoxilate aminotransferase | Glyoxylate + L-Serine <=> Glycine + Hydroxypyruvate | cytosol | 2.6.1.45 | - | -
(3R)-3-Hydroxybutanoyl-CoA hydro-lyase | (R)-3-Hydroxybutyryl-CoA <=> Crotonoyl-CoA + H2O | cytosol | 4.2.1.55 | k141_39_37 or k141_39_38 | -